Bacillus timonensis JC401 (AlGepe/BioDataAnalysis): Glycerophospholipid metabolism (part 2 of 2)
Organism: Peptoniphilus timonensis JC401
178 reactions and 26 genes.

- ATP + 1,2-Dianteisoheptadecanoyl-sn-glycerol -> proton + ADP + 1,2-dianteisoheptadecanoyl-sn-glycerol 3-phosphate (14-methyl-hexadecanoyl, anteiso-C17) in the cytosol. anteisoheptadecanoyl-Diacylglycerol kinase (EC 2.7.1.107), encoded by g.23344.CDS.3541.
- proton + fa1coa,Iso-C14:0 CoA Isotetradecanoyl-CoA + Glycerol 3-phosphate -> Coenzyme A + 1-isotetradecanoyl-sn-glycerol 3-phosphate (12-methyl-tridecanoyl, iso-C14) in the cytosol. isotetradecanoyl-glycerol-3-phosphate O-acyltransferase (EC 2.3.1.15), encoded by (g.23344.CDS.199 or g.23344.CDS.275 or g.23344.CDS.894) and (g.23344.CDS.1171 or g.23344.CDS.781).
- fa1coa,Iso-C14:0 CoA Isotetradecanoyl-CoA + 1-isotetradecanoyl-sn-glycerol 3-phosphate (12-methyl-tridecanoyl, iso-C14) -> proton + Coenzyme A + 1,2-diisotetradecanoyl-sn-glycerol 3-phosphate (12-methyl-tridecanoyl, iso-C14) in the cytosol. isotetradecanoyl-1-acylglycerol-3-phosphate O-acyltransferase (EC 2.3.1.51), encoded by g.23344.CDS.2855 or g.23344.CDS.4543.
- proton + 1,2-diisotetradecanoyl-sn-glycerol 3-phosphate (12-methyl-tridecanoyl, iso-C14) + CTP -> Diphosphate + CDP-1,2-diisotetradecanoylglycerol (12-methyl-tridecanoyl, iso-C14) in the cytosol. isotetradecanoyl-phosphatidate cytidylyltransferase (EC 2.7.7.41), encoded by g.23344.CDS.332.
- CDP-1,2-diisotetradecanoylglycerol (12-methyl-tridecanoyl, iso-C14) + Glycerol 3-phosphate -> proton + CMP + Phosphatidylglycerophosphate (12-methyltridecanoyl, iso-C14) in the cytosol. isotetradecanoyl-CDPdiacylglycerolsn-glycerol-3-phosphate 3-phosphatidyltransferase (EC 2.7.8.5), encoded by g.23344.CDS.924.
- L-serine + CDP-1,2-diisotetradecanoylglycerol (12-methyl-tridecanoyl, iso-C14) -> proton + CMP + Phosphatidylserine (12-methyl-tridecanoyl, iso-C14) in the cytosol. isotetradecanoyl-CDPdiacylglycerol-serine O-phosphatidyltransferase (EC 2.7.8.8), encoded by g.23344.CDS.3537.
- proton + Phosphatidylserine (12-methyl-tridecanoyl, iso-C14) -> carbon dioxide + Phosphatidylethanolamine (12-methyl-tridecanoyl, iso-C14) in the cytosol. isotetradecanoyl-phosphatidylserine decarboxylase (EC 4.1.1.65), encoded by g.23344.CDS.3711.
- proton + fa3coa,Iso-C15:0 CoA Isopentadecanoyl-CoA + Glycerol 3-phosphate -> Coenzyme A + 1-isopentadecanoyl-sn-glycerol 3-phosphate (13-methyl-tetradecanoyl, iso-C15) in the cytosol. isopentadecanoyl-glycerol-3-phosphate O-acyltransferase (EC 2.3.1.15), encoded by (g.23344.CDS.894 or g.23344.CDS.275 or g.23344.CDS.199) and (g.23344.CDS.1171 or g.23344.CDS.781).
- fa3coa,Iso-C15:0 CoA Isopentadecanoyl-CoA + 1-isopentadecanoyl-sn-glycerol 3-phosphate (13-methyl-tetradecanoyl, iso-C15) -> proton + Coenzyme A + 1,2-diisopentadecanoyl-sn-glycerol 3-phosphate (13-methyl-tetradecanoyl, iso-C15) in the cytosol. isopentadecanoyl-1-acylglycerol-3-phosphate O-acyltransferase (EC 2.3.1.51), encoded by g.23344.CDS.2855 or g.23344.CDS.4543.
- proton + 1,2-diisopentadecanoyl-sn-glycerol 3-phosphate (13-methyl-tetradecanoyl, iso-C15) + CTP -> Diphosphate + CDP-1,2-diisopentadecanoylglycerol (13-methyl-tetradecanoyl, iso-C15) in the cytosol. isopentadecanoyl-phosphatidate cytidylyltransferase (EC 2.7.7.41), encoded by g.23344.CDS.332.
- CDP-1,2-diisopentadecanoylglycerol (13-methyl-tetradecanoyl, iso-C15) + Glycerol 3-phosphate -> proton + CMP + Phosphatidylglycerophosphate (13-methyltetradecanoyl, iso-C15) in the cytosol. isopentadecanoyl-CDPdiacylglycerolsn-glycerol-3-phosphate 3-phosphatidyltransferase (EC 2.7.8.5), encoded by g.23344.CDS.924.
- L-serine + CDP-1,2-diisopentadecanoylglycerol (13-methyl-tetradecanoyl, iso-C15) -> proton + CMP + Phosphatidylserine (13-methyl-tetradecanoyl, iso-C15) in the cytosol. isopentadecanoyl-CDPdiacylglycerol-serine O-phosphatidyltransferase (EC 2.7.8.8), encoded by g.23344.CDS.3537.
- proton + Phosphatidylserine (13-methyl-tetradecanoyl, iso-C15) -> carbon dioxide + Phosphatidylethanolamine (13-methyl-tetradecanoyl, iso-C15) in the cytosol. isopentadecanoyl-phosphatidylserine decarboxylase (EC 4.1.1.65), encoded by g.23344.CDS.3711.
- proton + fa6coa,Iso-C16:0 CoA Isohexadecanoyl-CoA + Glycerol 3-phosphate -> Coenzyme A + 1-isohexadecanoyl-sn-glycerol 3-phosphate (14-methyl-pentadecanoyl, iso-C16) in the cytosol. isohexadecanoyl-glycerol-3-phosphate O-acyltransferase (EC 2.3.1.15), encoded by (g.23344.CDS.1171 or g.23344.CDS.781) and (g.23344.CDS.894 or g.23344.CDS.275 or g.23344.CDS.199).
- fa6coa,Iso-C16:0 CoA Isohexadecanoyl-CoA + 1-isohexadecanoyl-sn-glycerol 3-phosphate (14-methyl-pentadecanoyl, iso-C16) -> proton + Coenzyme A + 1,2-diisohexadecanoyl-sn-glycerol 3-phosphate (14-methyl-pentadecanoyl, iso-C16) in the cytosol. isohexadecanoyl-1-acylglycerol-3-phosphate O-acyltransferase (EC 2.3.1.51), encoded by g.23344.CDS.2855 or g.23344.CDS.4543.
- proton + 1,2-diisohexadecanoyl-sn-glycerol 3-phosphate (14-methyl-pentadecanoyl, iso-C16) + CTP -> Diphosphate + CDP-1,2-diisohexadecanoylglycerol (14-methyl-pentadecanoyl, iso-C16) in the cytosol. isohexadecanoyl-phosphatidate cytidylyltransferase (EC 2.7.7.41), encoded by g.23344.CDS.332.
- CDP-1,2-diisohexadecanoylglycerol (14-methyl-pentadecanoyl, iso-C16) + Glycerol 3-phosphate -> proton + CMP + Phosphatidylglycerophosphate (14-methylpentadecanoyl, iso-C16) in the cytosol. isohexadecanoyl-CDPdiacylglycerolsn-glycerol-3-phosphate 3-phosphatidyltransferase (EC 2.7.8.5), encoded by g.23344.CDS.924.
- L-serine + CDP-1,2-diisohexadecanoylglycerol (14-methyl-pentadecanoyl, iso-C16) -> proton + CMP + Phosphatidylserine (14-methyl-pentadecanoyl, iso-C16) in the cytosol. isohexadecanoyl-CDPdiacylglycerol-serine O-phosphatidyltransferase (EC 2.7.8.8), encoded by g.23344.CDS.3537.
- proton + Phosphatidylserine (14-methyl-pentadecanoyl, iso-C16) -> carbon dioxide + Phosphatidylethanolamine (14-methyl-pentadecanoyl, iso-C16) in the cytosol. isohexadecanoyl-phosphatidylserine decarboxylase (EC 4.1.1.65), encoded by g.23344.CDS.3711.
- fa11coa, Iso-C17:0 CoA Isoheptadecanoyl-CoA + Glycerol 3-phosphate -> Coenzyme A + 1-isoheptadecanoyl-sn-glycerol 3-phosphate (15-methyl-hexadecanoyl, iso-C17) in the cytosol. isoheptadecanoyl-glycerol-3-phosphate O-acyltransferase (EC 2.3.1.15), encoded by (g.23344.CDS.894 or g.23344.CDS.275 or g.23344.CDS.199) and (g.23344.CDS.781 or g.23344.CDS.1171).
- fa11coa, Iso-C17:0 CoA Isoheptadecanoyl-CoA + 1-isoheptadecanoyl-sn-glycerol 3-phosphate (15-methyl-hexadecanoyl, iso-C17) -> Coenzyme A + 1,2-diisoheptadecanoyl-sn-glycerol 3-phosphate (15-methyl-hexadecanoyl, iso-C17) in the cytosol. isoheptadecanoyl-1-acylglycerol-3-phosphate O-acyltransferase (EC 2.3.1.51), encoded by g.23344.CDS.4543 or g.23344.CDS.2855.
- proton + 1,2-diisoheptadecanoyl-sn-glycerol 3-phosphate (15-methyl-hexadecanoyl, iso-C17) + CTP -> Diphosphate + CDP-1,2-diisoheptadecanoylglycerol (15-methyl-hexadecanoyl, iso-C17) in the cytosol. isoheptadecanoyl-phosphatidate cytidylyltransferase (EC 2.7.7.41), encoded by g.23344.CDS.332.
- CDP-1,2-diisoheptadecanoylglycerol (15-methyl-hexadecanoyl, iso-C17) + Glycerol 3-phosphate -> proton + CMP + Phosphatidylglycerophosphate (15-methyl-hexadecanoyl, iso-C17) in the cytosol. isoheptadecanoyl-CDPdiacylglycerolsn-glycerol-3-phosphate 3-phosphatidyltransferase (EC 2.7.8.5), encoded by g.23344.CDS.924.
- Water + Phosphatidylglycerophosphate (15-methyl-hexadecanoyl, iso-C17) -> hydrogenphosphate + Phosphatidylglycerol (15-methyl-hexadecanoyl, iso-C17) in the cytosol. isoheptadecanoyl-Phosphatidylglycerophosphate phosphohydrolase (EC 3.1.3.27), encoded by unknown gene.
- L-serine + CDP-1,2-diisoheptadecanoylglycerol (15-methyl-hexadecanoyl, iso-C17) -> proton + CMP + Phosphatidylserine (15-methyl-hexadecanoyl, iso-C17) in the cytosol. isoheptadecanoyl-CDPdiacylglycerol-serine O-phosphatidyltransferase (EC 2.7.8.8), encoded by g.23344.CDS.3537.
- proton + Phosphatidylserine (15-methyl-hexadecanoyl, iso-C17) -> carbon dioxide + Phosphatidylethanolamine (15-methyl-hexadecanoyl, iso-C17) in the cytosol. isoheptadecanoyl-phosphatidylserine decarboxylase (EC 4.1.1.65), encoded by g.23344.CDS.3711.
- Water + 1,2-diisoheptadecanoyl-sn-glycerol 3-phosphate (15-methyl-hexadecanoyl, iso-C17) -> hydrogenphosphate + 1,2-Diisoheptadecanoyl-sn-glycerol in the cytosol. isoheptadecanoyl-phosphatidic acid phosphatase (EC 3.1.3.4), no gene assigned.
- ATP + 1,2-Diisoheptadecanoyl-sn-glycerol -> proton + ADP + 1,2-diisoheptadecanoyl-sn-glycerol 3-phosphate (15-methyl-hexadecanoyl, iso-C17) in the cytosol. isoheptadecanoyl-Diacylglycerol kinase (EC 2.7.1.107), encoded by g.23344.CDS.3541.
- proton + CTP + Glycerol 3-phosphate -> Diphosphate + CDPglycerol in the cytosol. glycerol-3-phosphate cytidylyltransferase (EC 2.7.7.39), encoded by g.23344.CDS.3400.
- Nicotinamide adenine dinucleotide + Glycerol 3-phosphate <-> proton + Nicotinamide adenine dinucleotide - reduced + Dihydroxyacetone phosphate in the cytosol. glycerol-3-phosphate dehydrogenase (NAD) (EC 1.1.1.94), encoded by g.23344.CDS.4624 or g.23344.CDS.4624.
- Water + Dihydroxyacetone phosphate -> hydrogenphosphate + glycerone in the cytosol. alkaline phosphatase (EC 3.1.3.1), encoded by g.23344.CDS.3149 or g.23344.CDS.684.
- Nicotinamide adenine dinucleotide phosphate + Glycerol 3-phosphate <-> proton + Nicotinamide adenine dinucleotide phosphate - reduced + Dihydroxyacetone phosphate in the cytosol. glycerol-3-phosphate dehydrogenase (NADP) (EC 1.1.1.94), encoded by g.23344.CDS.4624 or g.23344.CDS.4624.
- Ubiquinone-8 + Glycerol 3-phosphate -> Dihydroxyacetone phosphate + Ubiquinol-8 in the cytosol. glycerol-3-phosphate dehydrogenase (ubiquinone-8) (EC 1.1.99.5), encoded by g.23344.CDS.1034.
- Menaquinone 8 + Glycerol 3-phosphate -> Dihydroxyacetone phosphate + Menaquinol 8 in the cytosol. glycerol-3-phosphate dehydrogenase (menaquinone-8) (EC 1.1.99.5), encoded by g.23344.CDS.1034.
- 2-Demethylmenaquinone 8 + Glycerol 3-phosphate -> Dihydroxyacetone phosphate + 2-Demethylmenaquinol 8 in the cytosol. glycerol-3-phosphate dehydrogenase (demethylmenaquinone-8) (EC 1.1.99.5), encoded by g.23344.CDS.1034.
- Flavin adenine dinucleotide oxidized + Glycerol 3-phosphate -> Dihydroxyacetone phosphate + Flavin adenine dinucleotide reduced in the cytosol. glycerol 3 phosphate dehydrogenase FAD irreversible, encoded by g.23344.CDS.1034.
- L-serine + CDP-1,2-dioctadecanoylglycerol -> proton + CMP + phosphatidylserine (dioctadecanoyl, n-C18:0) in the cytosol. Phosphatidylserine syntase (n-C18:0) (EC 2.7.8.8), encoded by g.23344.CDS.3537.
- proton + phosphatidylserine (dioctadecanoyl, n-C18:0) -> carbon dioxide + phosphatidylethanolamine (dioctadecanoyl, n-C18:0) in the cytosol. Phosphatidylserine decarboxylase (n-C18:0) (EC 4.1.1.65), encoded by g.23344.CDS.3711.
- ATP + 1,2-Diacyl-sn-glycerol (didodecanoyl, n-C12:0) -> proton + ADP + 1,2-didodecanoyl-sn-glycerol 3-phosphate in the cytosol. diacylglycerol kinase (n-C12:0) (EC 2.7.1.107), encoded by g.23344.CDS.3541.
- ATP + 1,2-Diacyl-sn-glycerol (ditetradecanoyl, n-C14:0) -> proton + ADP + 1,2-ditetradecanoyl-sn-glycerol 3-phosphate in the cytosol. diacylglycerol kinase (n-C14:0) (EC 2.7.1.107), encoded by g.23344.CDS.3541.
- ATP + 1,2-Diacyl-sn-glycerol (ditetradec-7-enoyl, n-C14:1) -> proton + ADP + 1,2-ditetradec-7-enoyl-sn-glycerol 3-phosphate in the cytosol. diacylglycerol kinase (n-C14:1) (EC 2.7.1.107), encoded by g.23344.CDS.3541.
- ATP + 1,2-Diacyl-sn-glycerol (dihexadecanoyl, n-C16:0) -> proton + ADP + 1,2-dihexadecanoyl-sn-glycerol 3-phosphate in the cytosol. diacylglycerol kinase (n-C16:0) (EC 2.7.1.107), encoded by g.23344.CDS.3541.
- ATP + 1,2-Diacyl-sn-glycerol (dihexadec-9-enoyl, n-C16:1) -> proton + ADP + 1,2-dihexadec-9-enoyl-sn-glycerol 3-phosphate in the cytosol. diacylglycerol kinase (n-C16:1) (EC 2.7.1.107), encoded by g.23344.CDS.3541.
- ATP + 1,2-Diacyl-sn-glycerol (dioctadecanoyl, n-C18:0) -> proton + ADP + 1,2-dioctadecanoyl-sn-glycerol 3-phosphate in the cytosol. diacylglycerol kinase (n-C18:0) (EC 2.7.1.107), encoded by g.23344.CDS.3541.
- ATP + 1,2-Diacyl-sn-glycerol (dioctadec-11-enoyl, n-C18:1) -> proton + ADP + 1,2-dioctadec-11-enoyl-sn-glycerol 3-phosphate in the cytosol. diacylglycerol kinase (n-C18:1) (EC 2.7.1.107), encoded by g.23344.CDS.3541.
- Water + sn-Glycero-3-phosphocholine -> proton + Choline + Glycerol 3-phosphate in the cytosol. Glycerophosphodiester phosphodiesterase (Glycerophosphocholine) (EC 3.1.4.46), encoded by g.23344.CDS.4360 or g.23344.CDS.3882.
- ATP + 1,2-Dianteisopentadecanoyl-sn-glycerol -> proton + ADP + 1,2-dianteisopentadecanoyl-sn-glycerol 3-phosphate (12-methyl-tetradecanoyl, anteiso-C15) in the cytosol. anteisopentadecanoyl-Diacylglycerol kinase (EC 2.7.1.107), encoded by g.23344.CDS.3541.
- ATP + 1,2-Diisohexadecanoyl-sn-glycerol -> proton + ADP + 1,2-diisohexadecanoyl-sn-glycerol 3-phosphate (14-methyl-pentadecanoyl, iso-C16) in the cytosol. isohexadecanoyl-Diacylglycerol kinase (EC 2.7.1.107), encoded by g.23344.CDS.3541.
- ATP + 1,2-Diisopentadecanoyl-sn-glycerol -> proton + ADP + 1,2-diisopentadecanoyl-sn-glycerol 3-phosphate (13-methyl-tetradecanoyl, iso-C15) in the cytosol. isopentadecanoyl-Diacylglycerol kinase (EC 2.7.1.107), encoded by g.23344.CDS.3541.
- ATP + 1,2-Diisotetradecanoyl-sn-glycerol -> proton + ADP + 1,2-diisotetradecanoyl-sn-glycerol 3-phosphate (12-methyl-tridecanoyl, iso-C14) in the cytosol. isotetradecanoyl-Diacylglycerol kinase (EC 2.7.1.107), encoded by g.23344.CDS.3541.
- Water + 1-Acyl-sn-glycero-3-phosphoethanolamine (n-C12:0) -> proton + sn-Glycero-3-phosphoethanolamine + laurate in the cytosol. Lysophospholipase L1 (2-acylglycerophosphoethanolamine, n-C12:0) (EC 3.1.1.5), encoded by g.23344.CDS.1327.
- Water + sn-Glycero-3-phosphoethanolamine -> proton + etha + Glycerol 3-phosphate in the cytosol. Glycerophosphodiester phosphodiesterase (Glycerophosphoethanolamine) (EC 3.1.4.46), encoded by g.23344.CDS.4360 or g.23344.CDS.3882.
- Water + 1-Acyl-sn-glycero-3-phosphoethanolamine (n-C14:0) -> proton + tetradecanoate (n-C14:0) + sn-Glycero-3-phosphoethanolamine in the cytosol. Lysophospholipase L1 (2-acylglycerophosphoethanolamine, n-C14:0) (EC 3.1.1.5), encoded by g.23344.CDS.1327.
- Water + 1-Acyl-sn-glycero-3-phosphoethanolamine (n-C14:1) -> proton + sn-Glycero-3-phosphoethanolamine + tetradecenoate (n-C14:1) in the cytosol. Lysophospholipase L1 (2-acylglycerophosphoethanolamine, n-C14:1) (EC 3.1.1.5), encoded by g.23344.CDS.1327.
- Water + 1-Acyl-sn-glycero-3-phosphoethanolamine (n-C16:0) -> proton + Hexadecanoate (n-C16:0) + sn-Glycero-3-phosphoethanolamine in the cytosol. Lysophospholipase L1 (2-acylglycerophosphoethanolamine, n-C16:0) (EC 3.1.1.5), encoded by g.23344.CDS.1327.
- Water + 1-Acyl-sn-glycero-3-phosphoethanolamine (n-C16:1) -> proton + Hexadecenoate (n-C16:1) + sn-Glycero-3-phosphoethanolamine in the cytosol. Lysophospholipase L1 (2-acylglycerophosphoethanolamine, n-C16:1) (EC 3.1.1.5), encoded by g.23344.CDS.1327.
- Water + 1-Acyl-sn-glycero-3-phosphoethanolamine (n-C18:0) -> proton + octadecanoate (n-C18:0) + sn-Glycero-3-phosphoethanolamine in the cytosol. Lysophospholipase L1 (2-acylglycerophosphoethanolamine, n-C18:0) (EC 3.1.1.5), encoded by g.23344.CDS.1327.
- Water + 1-Acyl-sn-glycero-3-phosphoethanolamine (n-C18:1) -> proton + octadecenoate (n-C18:1) + sn-Glycero-3-phosphoethanolamine in the cytosol. Lysophospholipase L1 (2-acylglycerophosphoethanolamine, n-C18:1) (EC 3.1.1.5), encoded by g.23344.CDS.1327.
- Water + 1-Acyl-sn-glycero-3-phosphoglycerol (n-C12:0) -> proton + Glycerophosphoglycerol + laurate in the cytosol. Lysophospholipase L1 (2-acylglycerophosphoglycerol, n-C12:0) (EC 3.1.1.5), encoded by g.23344.CDS.1327.
- Water + Glycerophosphoglycerol -> proton + Glycerol + Glycerol 3-phosphate in the cytosol. Glycerophosphodiester phosphodiesterase (Glycerophosphoglycerol) (EC 3.1.4.46), encoded by g.23344.CDS.3882 or g.23344.CDS.4360.
- Water + 1-Acyl-sn-glycero-3-phosphoglycerol (n-C14:0) -> proton + tetradecanoate (n-C14:0) + Glycerophosphoglycerol in the cytosol. Lysophospholipase L1 (2-acylglycerophosphoglycerol, n-C14:0) (EC 3.1.1.5), encoded by g.23344.CDS.1327.
- Water + 1-Acyl-sn-glycero-3-phosphoglycerol (n-C14:1) -> proton + Glycerophosphoglycerol + tetradecenoate (n-C14:1) in the cytosol. Lysophospholipase L1 (2-acylglycerophosphoglycerol, n-C14:1) (EC 3.1.1.5), encoded by g.23344.CDS.1327.
- Water + 1-Acyl-sn-glycero-3-phosphoglycerol (n-C16:0) -> proton + Hexadecanoate (n-C16:0) + Glycerophosphoglycerol in the cytosol. Lysophospholipase L1 (2-acylglycerophosphoglycerol, n-C16:0) (EC 3.1.1.5), encoded by g.23344.CDS.1327.
- Water + 1-Acyl-sn-glycero-3-phosphoglycerol (n-C16:1) -> proton + Hexadecenoate (n-C16:1) + Glycerophosphoglycerol in the cytosol. Lysophospholipase L1 (2-acylglycerophosphoglycerol, n-C16:1) (EC 3.1.1.5), encoded by g.23344.CDS.1327.
- Water + 1-Acyl-sn-glycero-3-phosphoglycerol (n-C18:0) -> proton + octadecanoate (n-C18:0) + Glycerophosphoglycerol in the cytosol. Lysophospholipase L1 (2-acylglycerophosphoglycerol, n-C18:0) (EC 3.1.1.5), encoded by g.23344.CDS.1327.
- Water + 1-Acyl-sn-glycero-3-phosphoglycerol (n-C18:1) -> proton + octadecenoate (n-C18:1) + Glycerophosphoglycerol in the cytosol. Lysophospholipase L1 (2-acylglycerophosphoglycerol, n-C18:1) (EC 3.1.1.5), encoded by g.23344.CDS.1327.
- Water + 2-dodecanoyl-sn-glycerol 3-phosphate -> 2 proton + Glycerol 3-phosphate + laurate in the cytosol. Lysophospholipase L2 (2-acylglycerophosphotidate, n-C12:0) (EC 3.1.1.5), encoded by g.23344.CDS.1327.
- Water + 2-tetradecanoyl-sn-glycerol 3-phosphate -> 2 proton + tetradecanoate (n-C14:0) + Glycerol 3-phosphate in the cytosol. Lysophospholipase L2 (2-acylglycerophosphotidate, n-C14:0) (EC 3.1.1.5), encoded by g.23344.CDS.1327.
- Water + 2-tetradec-7-enoyl-sn-glycerol 3-phosphate -> 2 proton + Glycerol 3-phosphate + tetradecenoate (n-C14:1) in the cytosol. Lysophospholipase L2 (2-acylglycerophosphotidate, n-C14:1) (EC 3.1.1.5), encoded by g.23344.CDS.1327.
- Water + 2-hexadecanoyl-sn-glycerol 3-phosphate -> 2 proton + Hexadecanoate (n-C16:0) + Glycerol 3-phosphate in the cytosol. Lysophospholipase L2 (2-acylglycerophosphotidate, n-C16:0) (EC 3.1.1.5), encoded by g.23344.CDS.1327.
- Water + 2-hexadec-9-enoyl-sn-glycerol 3-phosphate -> 2 proton + Hexadecenoate (n-C16:1) + Glycerol 3-phosphate in the cytosol. Lysophospholipase L2 (2-acylglycerophosphotidate, n-C16:1) (EC 3.1.1.5), encoded by g.23344.CDS.1327.
- Water + 2-octadecanoyl-sn-glycerol 3-phosphate -> 2 proton + octadecanoate (n-C18:0) + Glycerol 3-phosphate in the cytosol. Lysophospholipase L2 (2-acylglycerophosphotidate, n-C18:0) (EC 3.1.1.5), encoded by g.23344.CDS.1327.
- Water + 2-octadec-11-enoyl-sn-glycerol 3-phosphate -> 2 proton + octadecenoate (n-C18:1) + Glycerol 3-phosphate in the cytosol. Lysophospholipase L2 (2-acylglycerophosphotidate, n-C18:1) (EC 3.1.1.5), encoded by g.23344.CDS.1327.
- Water + 2-Acyl-sn-glycero-3-phosphoethanolamine (n-C12:0) -> proton + sn-Glycero-3-phosphoethanolamine + laurate in the cytosol. Lysophospholipase L2 (2-acylglycerophosphoethanolamine, n-C12:0) (EC 3.1.1.5), encoded by g.23344.CDS.1327.
- Water + 2-Acyl-sn-glycero-3-phosphoethanolamine (n-C14:0) -> proton + tetradecanoate (n-C14:0) + sn-Glycero-3-phosphoethanolamine in the cytosol. Lysophospholipase L2 (2-acylglycerophosphoethanolamine, n-C14:0) (EC 3.1.1.5), encoded by g.23344.CDS.1327.
- Water + 2-Acyl-sn-glycero-3-phosphoethanolamine (n-C14:1) -> proton + sn-Glycero-3-phosphoethanolamine + tetradecenoate (n-C14:1) in the cytosol. Lysophospholipase L2 (2-acylglycerophosphoethanolamine, n-C14:1) (EC 3.1.1.5), encoded by g.23344.CDS.1327.
- Water + 2-Acyl-sn-glycero-3-phosphoethanolamine (n-C16:0) -> proton + Hexadecanoate (n-C16:0) + sn-Glycero-3-phosphoethanolamine in the cytosol. Lysophospholipase L2 (2-acylglycerophosphoethanolamine, n-C16:0) (EC 3.1.1.5), encoded by g.23344.CDS.1327.
- Water + 2-Acyl-sn-glycero-3-phosphoethanolamine (n-C16:1) -> proton + Hexadecenoate (n-C16:1) + sn-Glycero-3-phosphoethanolamine in the cytosol. Lysophospholipase L2 (2-acylglycerophosphoethanolamine, n-C16:1) (EC 3.1.1.5), encoded by g.23344.CDS.1327.
- Water + 2-Acyl-sn-glycero-3-phosphoethanolamine (n-C18:0) -> proton + octadecanoate (n-C18:0) + sn-Glycero-3-phosphoethanolamine in the cytosol. Lysophospholipase L2 (2-acylglycerophosphoethanolamine, n-C18:0) (EC 3.1.1.5), encoded by g.23344.CDS.1327.
- Water + 2-Acyl-sn-glycero-3-phosphoethanolamine (n-C18:1) -> proton + octadecenoate (n-C18:1) + sn-Glycero-3-phosphoethanolamine in the cytosol. Lysophospholipase L2 (2-acylglycerophosphoethanolamine, n-C18:1) (EC 3.1.1.5), encoded by g.23344.CDS.1327.
- Water + 2-Acyl-sn-glycero-3-phosphoglycerol (n-C12:0) -> proton + Glycerophosphoglycerol + laurate in the cytosol. Lysophospholipase L2 (2-acylglycerophosphoglycerol, n-C12:0) (EC 3.1.1.5), encoded by g.23344.CDS.1327.
- Water + 2-Acyl-sn-glycero-3-phosphoglycerol (n-C14:0) -> proton + tetradecanoate (n-C14:0) + Glycerophosphoglycerol in the cytosol. Lysophospholipase L2 (2-acylglycerophosphoglycerol, n-C14:0) (EC 3.1.1.5), encoded by g.23344.CDS.1327.
- Water + 2-Acyl-sn-glycero-3-phosphoglycerol (n-C14:1) -> proton + Glycerophosphoglycerol + tetradecenoate (n-C14:1) in the cytosol. Lysophospholipase L2 (2-acylglycerophosphoglycerol, n-C14:1) (EC 3.1.1.5), encoded by g.23344.CDS.1327.
- Water + 2-Acyl-sn-glycero-3-phosphoglycerol (n-C16:0) -> proton + Hexadecanoate (n-C16:0) + Glycerophosphoglycerol in the cytosol. Lysophospholipase L2 (2-acylglycerophosphoglycerol, n-C16:0) (EC 3.1.1.5), encoded by g.23344.CDS.1327.
- Water + 2-Acyl-sn-glycero-3-phosphoglycerol (n-C16:1) -> proton + Hexadecenoate (n-C16:1) + Glycerophosphoglycerol in the cytosol. Lysophospholipase L2 (2-acylglycerophosphoglycerol, n-C16:1) (EC 3.1.1.5), encoded by g.23344.CDS.1327.
- Water + 2-Acyl-sn-glycero-3-phosphoglycerol (n-C18:0) -> proton + octadecanoate (n-C18:0) + Glycerophosphoglycerol in the cytosol. Lysophospholipase L2 (2-acylglycerophosphoglycerol, n-C18:0) (EC 3.1.1.5), encoded by g.23344.CDS.1327.
- Water + 2-Acyl-sn-glycero-3-phosphoglycerol (n-C18:1) -> proton + octadecenoate (n-C18:1) + Glycerophosphoglycerol in the cytosol. Lysophospholipase L2 (2-acylglycerophosphoglycerol, n-C18:1) (EC 3.1.1.5), encoded by g.23344.CDS.1327.
- proton + CTP + O-phosphonatoethanaminium(1-) -> Diphosphate + CDP-ethanolamine(1-) in the cytosol. phosphoethanolamine cytidyltransferase (EC 2.7.7.14), encoded by g.23344.CDS.3468.